Pathway: Ascorbate and aldarate metabolism - Shigella flexneri 301 (serotype 2a)
KEGG pathway sfl00053
Organism: Shigella flexneri 301 (serotype 2a) (Prokaryotes > Bacteria > Enterobacteria > Shigella)
Projected from a reference pathway through KEGG orthologs, so not all of it need apply to this organism.
Class: Metabolism > Carbohydrate metabolism

## Ascorbate degradation, ascorbate => D-xylulose-5P (module M00550, complete in this genome)
1. Ascorbate => L-Ascorbate 6-phosphate. Protein N(pi)-phospho-L-histidine + Ascorbate <=> Protein histidine + L-Ascorbate 6-phosphate (R07671, EC 2.7.1.194). Catalysed by ascorbate PTS system EIIA or EIIAB component: ptxA (SF4350); ascorbate PTS system EIIB component: sgaB (SF4349); ascorbate PTS system EIIC component: sgaT (SF4348).
2. L-Ascorbate 6-phosphate => 3-Dehydro-L-gulonate 6-phosphate. L-Ascorbate 6-phosphate + H2O <=> 3-Dehydro-L-gulonate 6-phosphate (R07677, EC 3.1.1.-). Catalysed by L-ascorbate 6-phosphate lactonase: yjfR (SF4347).
3. 3-Dehydro-L-gulonate 6-phosphate => L-Xylulose 5-phosphate. 3-Dehydro-L-gulonate 6-phosphate + H+ <=> L-Xylulose 5-phosphate + CO2 (R07125, EC 4.1.1.85). Catalysed by 3-dehydro-L-gulonate-6-phosphate decarboxylase: ulaD (SF4351).
4. L-Xylulose 5-phosphate => L-Ribulose 5-phosphate. L-Ribulose 5-phosphate <=> L-Xylulose 5-phosphate (R03244, EC 5.1.3.22). Catalysed by L-ribulose-5-phosphate 3-epimerase: sgaU (SF4352).
5. L-Ribulose 5-phosphate <=> D-Xylulose 5-phosphate (R05850, EC 5.1.3.4). Catalysed by L-ribulose-5-phosphate 4-epimerase: araD (SF0056), sgaE (SF4353).

## Further reactions
- beta-D-Glucuronoside => D-Glucuronate. H2O + beta-D-Glucuronoside <=> D-Glucuronate + Alcohol (R01478, EC 3.2.1.31). Catalysed by beta-glucuronidase: uidA (SF1640).
- D-Glucarate <=> 5-Dehydro-4-deoxy-D-glucarate. D-Glucarate <=> 5-Dehydro-4-deoxy-D-glucarate + H2O (R02752, EC 4.2.1.40). Catalysed by glucarate dehydratase: ygcX (SF2800).
- D-Glucarate <=> 2-Dehydro-3-deoxy-D-glucarate. D-Glucarate <=> 2-Dehydro-3-deoxy-D-glucarate + H2O (R08056, EC 4.2.1.40). Catalysed by glucarate dehydratase: ygcX.
- 3-Dehydro-L-gulonate <=> (4R,5S)-4,5,6-Trihydroxy-2,3-dioxohexanoate. 3-Dehydro-L-gulonate + NAD+ <=> (4R,5S)-4,5,6-Trihydroxy-2,3-dioxohexanoate + NADH + H+ (R02637, EC 1.1.1.130). Catalysed by 3-dehydro-L-gulonate 2-dehydrogenase: yiaK (SF3619).
- 3-Dehydro-L-gulonate <=> (4R,5S)-4,5,6-Trihydroxy-2,3-dioxohexanoate. 3-Dehydro-L-gulonate + NADP+ <=> (4R,5S)-4,5,6-Trihydroxy-2,3-dioxohexanoate + NADPH + H+ (R02639, EC 1.1.1.130). Catalysed by 3-dehydro-L-gulonate 2-dehydrogenase: yiaK.
- D-Galactarate <=> 5-Dehydro-4-deoxy-D-glucarate. D-Galactarate <=> 5-Dehydro-4-deoxy-D-glucarate + H2O (R05608, EC 4.2.1.42). Catalysed by galactarate dehydratase: yhaG (SF3165).

## Modules complete in this genome
- Ascorbate degradation, ascorbate => D-xylulose-5P (M00550)
